SELENOAMINO ACID METABOLISM in an organism or community that the file does not name
Subsystem of reduced_model_S26 (LewisLabUCSD/iCHO3K), a genome-scale metabolic model of an organism or community that the file does not name. It holds 4 reactions and 3 genes.

- ferrocytochrome c [mitochondrion] + selenocysteine [cytosol] ⇌ l-alanine [cytosol] + ferricytochrome c [mitochondrion] + selenide [cytosol]. GapFill-R03599, no gene assigned.
- atp c10h12n5o13p3 + h2o + selenide ⇌ amp c10h12n5o7p + phosphate + selenophosphate in the cytosol. GapFill-R03595, encoded by Sephs2 or Sephs1.
- atp c10h12n5o13p3 + h2o + selenide → amp c10h12n5o7p + 2 H+ + phosphate + selenophosphate in the cytosol. Selenophosphate synthase (EC 2.7.9.3), encoded by Sephs2 or Sephs1.
- pyridoxine 5'-phosphate + selenocysteine → H+ + l-alanine + pyridoxal 5'-phosphate + selenide in the cytosol. selenocysteine lyase, encoded by Scly.

Genes: Sephs2, Sephs1, Scly